De Novo Triacylglycerol Biosynthesis TG(20:1(11Z)/20:0/18:3(6Z,9Z,12Z)) (SMP0155323, PW156992)

Organism: Bos taurus
Category: Metabolite Pathway / Metabolic
Propagated by homology from SMP0022635

Description
A triglyceride (TG, triacylglycerol, TAG, or triacylglyceride) is an ester derived from glycerol and three fatty acids. Triglycerides are the main constituents of body fat in humans and other animals, as well as vegetable fat. They are also present in the blood to enable the bidirectional transference of adipose fat and blood glucose from the liver, and are a major component of human skin oils. (Wikipedia) De novo biosynthesis of triglycerides is also known as the phosphatidic acid pathway, and it is mainly associated with the liver and adipose tissue. All membrane-localized enzymes are coloured dark green in the image. First, dihydroxyacetone phosphate (or glycerone phosphate) from glycolysis is used by the cytosolic enzyme glycerol-3-phosphate dehydrogenase [NAD(+)] to synthesize sn-glycerol 3-phosphate. Second, the mitochondrial outer membrane enzyme glycerol-3-phosphate acyltransferase esterifies an acyl-group to the sn-1 position of sn-glycerol 3-phosphate to form 1-acyl-sn-glycerol 3-phosphate (lysophosphatidic acid or LPA). The next three steps are localized to the endoplasmic reticulum membrane. The enzyme 1-acyl-sn-glycerol-3-phosphate acyltransferase converts LPA into phosphatidic acid (1,2-diacyl-sn-glycerol 3-phosphate) by esterifying an acyl-group to the sn-2 position of the glycerol backbone. Next, magnesium-dependent phosphatidate phosphatase catalyzes the conversion of phosphatidic acid into diacylglycerol. Last, the enzyme diacylglycerol O-acyltransferase synthesizes triacylglycerol from diacylglycerol and a fatty acyl-CoA.

Proteins
Glycerol-3-phosphate dehydrogenase [NAD(+)], cytoplasmic (GPD1, Q5EA88)

Metabolites
Coenzyme A; DG(20:1(11Z)/20:0/0:0); Dihydroxyacetone phosphate; Eicosanoyl-CoA; Glycerol 3-phosphate; Gondoyl-CoA; Hydrogen Ion; LysoPA(20:1(11Z)/0:0); NAD; NADH; PA(20:1(11Z)/20:0); Phosphate; TG(20:1(11Z)/20:0/18:3(6Z,9Z,12Z)); Water; γ-Linolenoyl-CoA

Reactions among these elements
1. Dihydroxyacetone phosphate + NADH => Glycerol 3-phosphate + NAD; catalysed by Glycerol-3-phosphate dehydrogenase [NAD(+)], cytoplasmic (GPD1)
2. Gondoyl-CoA + Glycerol 3-phosphate => Coenzyme A + LysoPA(20:1(11Z)/0:0); catalysed by Glycerol-3-phosphate acyltransferase (GNPAT)
3. LysoPA(20:1(11Z)/0:0) + Eicosanoyl-CoA => Coenzyme A + PA(20:1(11Z)/20:0); catalysed by 1-Acyl-sn-glycerol-3-phosphate acyltransferase
4. PA(20:1(11Z)/20:0) + Water => DG(20:1(11Z)/20:0/0:0) + Phosphate; catalysed by Phosphatidate phosphatase
5. DG(20:1(11Z)/20:0/0:0) + γ-Linolenoyl-CoA => TG(20:1(11Z)/20:0/18:3(6Z,9Z,12Z)) + Coenzyme A; catalysed by Diacylglycerol O-acyltransferase

References
PMID 16305752, PMID 16276094, PMID 11860120, PMID 19393038, PMID 11827942, PMID 12077321